Valine, leucine and isoleucine degradation in Lacticaseibacillus paracasei subsp. paracasei Lpp219
Subsystem of Lactobacillus paracasei subsp. paracasei Lpp219 (Tjmoutinho/Lactobacillus), a genome-scale metabolic model of Lacticaseibacillus paracasei subsp. paracasei Lpp219. It holds 13 reactions and 7 genes.
The model file names no subsystems; reactions are grouped by the subsystem or pathway that their identifiers have in BiGG, VMH, KEGG or MetaCyc, so a group may be only a fragment of its pathway.

- Dihydrolipoamide + Isobutyryl-CoA <-> CoA + S-(2-Methylpropionyl)-dihydrolipoamide in the cytosol. 2-methylpropanoyl-CoA:enzyme N6-(dihydrolipoyl)lysine S-(2-methylpropanoyl)transferase (EC 2.3.1.168), encoded by 1256196_._3_._peg_._2969.
- Lipoamide + 2-Methyl-1-hydroxypropyl-TPP <-> TPP + S-(2-Methylpropionyl)-dihydrolipoamide in the cytosol. rxn07431 (EC 1.2.4.4), encoded by (1256196_._3_._peg_._3107 or 1256196_._3_._peg_._3108) and 1256196_._3_._peg_._2970.
- TPP + H+ + 3MOP -> CO2 + 2-Methyl-1-hydroxybutyl-TPP in the cytosol. rxn07434 (EC 1.2.4.4), encoded by (1256196_._3_._peg_._3107 or 1256196_._3_._peg_._3108) and 1256196_._3_._peg_._2970.
- Lipoamide + 2-Methyl-1-hydroxybutyl-TPP <-> TPP + S-(2-Methylbutanoyl)-dihydrolipoamide-E in the cytosol. rxn07435 (EC 1.2.4.4), encoded by (1256196_._3_._peg_._3107 or 1256196_._3_._peg_._3108) and 1256196_._3_._peg_._2970.
- Lipoamide + 3-Methyl-1-hydroxybutyl-TPP <-> TPP + S-(3-Methylbutanoyl)-dihydrolipoamide-E in the cytosol. rxn07433 (EC 1.2.4.4), encoded by (1256196_._3_._peg_._3107 or 1256196_._3_._peg_._3108) and 1256196_._3_._peg_._2970.
- TPP + H+ + 3-Methyl-2-oxobutanoate -> CO2 + 2-Methyl-1-hydroxypropyl-TPP in the cytosol. rxn07430 (EC 1.2.4.4), encoded by (1256196_._3_._peg_._3107 or 1256196_._3_._peg_._3108) and 1256196_._3_._peg_._2970.
- TPP + H+ + 4MOP -> CO2 + 3-Methyl-1-hydroxybutyl-TPP in the cytosol. rxn07432 (EC 1.2.4.4), encoded by (1256196_._3_._peg_._3107 or 1256196_._3_._peg_._3108) and 1256196_._3_._peg_._2970.
- Dihydrolipoamide + Isovaleryl-CoA <-> CoA + S-(3-Methylbutanoyl)-dihydrolipoamide-E in the cytosol. 3-methylbutanoyl-CoA:enzyme N6-(dihydrolipoyl)lysine S-(3-methylbutanoyl)transferase (EC 2.3.1.168), encoded by 1256196_._3_._peg_._2969.
- Dihydrolipoamide + 2-Methylbutyryl-CoA <-> CoA + S-(2-Methylbutanoyl)-dihydrolipoamide-E in the cytosol. (S)-2-methylbutanoyl-CoA:enzyme N6-(dihydrolipoyl)lysine S-(2-methylbutanoyl)transferase (EC 2.3.1.168), encoded by 1256196_._3_._peg_._2969.
- 2-Oxoglutarate + L-Isoleucine <-> L-Glutamate + 3MOP in the cytosol. L-Isoleucine:2-oxoglutarate aminotransferase (EC 2.6.1.42), encoded by 1256196_._3_._peg_._2518.
- 2-Oxoglutarate + L-Valine <-> L-Glutamate + 3-Methyl-2-oxobutanoate in the cytosol. L-Valine:2-oxoglutarate aminotransferase (EC 2.6.1.42, 2.6.1.6), encoded by 1256196_._3_._peg_._2518.
- 2-Oxoglutarate + L-Leucine <-> L-Glutamate + 4MOP in the cytosol. L-Leucine:2-oxoglutarate aminotransferase (EC 2.6.1.42, 2.6.1.6, 2.6.1.67), encoded by 1256196_._3_._peg_._2518.
- Acetyl-CoA + Propionyl-CoA <-> CoA + 2-Methylacetoacetyl-CoA in the cytosol. acetyl-CoA:propanoyl-CoA 2-C-acetyltransferase (EC 2.3.1.16, 2.3.1.9), encoded by 1256196_._3_._peg_._2469 or 1256196_._3_._peg_._2470.